Transport reactions in Homo sapiens (part 3 of 14)
Subsystem of ecModel_batch (SysBioChalmers/EnzymeConstrained_humanModels), a genome-scale metabolic model of Homo sapiens. It holds 3102 reactions and 323 genes.

391. HMR_5754
   asparagine [extracellular] + glutamine [cytosol] + Na+ [extracellular] -> asparagine [cytosol] + glutamine [extracellular] + Na+ [cytosol]
   Genes: SLC7A6 or SLC1A5

392. HMR_5518
   asparagine [cytosol] + methionine [extracellular] -> asparagine [extracellular] + methionine [cytosol]
   Genes: SLC7A5

393. HMR_5755
   asparagine [extracellular] + Na+ [extracellular] + serine [cytosol] -> asparagine [cytosol] + Na+ [cytosol] + serine [extracellular]
   Genes: SLC7A6 or SLC1A5

394. HMR_5528
   asparagine [cytosol] + tryptophan [extracellular] -> asparagine [extracellular] + tryptophan [cytosol]
   Genes: SLC7A5 or ABCA1

395. HMR_5756
   asparagine [extracellular] + methionine [cytosol] + Na+ [extracellular] -> asparagine [cytosol] + methionine [extracellular] + Na+ [cytosol]
   Genes: SLC7A6

396. HMR_5537
   asparagine [cytosol] + phenylalanine [extracellular] -> asparagine [extracellular] + phenylalanine [cytosol]
   Genes: SLC7A5 or ABCA1

397. HMR_5757
   asparagine [extracellular] + Na+ [extracellular] + tryptophan [cytosol] -> asparagine [cytosol] + Na+ [cytosol] + tryptophan [extracellular]
   Genes: SLC7A6

398. HMR_5545
   asparagine [cytosol] + tyrosine [extracellular] -> asparagine [extracellular] + tyrosine [cytosol]
   Genes: SLC7A5

399. HMR_5758
   asparagine [extracellular] + Na+ [extracellular] + phenylalanine [cytosol] -> asparagine [cytosol] + Na+ [cytosol] + phenylalanine [extracellular]
   Genes: SLC7A6

400. HMR_5558
   asparagine [cytosol] + leucine [extracellular] -> asparagine [extracellular] + leucine [cytosol]
   Genes: SLC7A5

401. HMR_5759
   asparagine [extracellular] + Na+ [extracellular] + tyrosine [cytosol] -> asparagine [cytosol] + Na+ [cytosol] + tyrosine [extracellular]
   Genes: SLC7A6

402. HMR_5563
   asparagine [cytosol] + proline [extracellular] -> asparagine [extracellular] + proline [cytosol]
   Genes: SLC7A5

403. HMR_5760
   asparagine [extracellular] + cysteine [cytosol] + Na+ [extracellular] -> asparagine [cytosol] + cysteine [extracellular] + Na+ [cytosol]
   Genes: SLC7A6 or SLC1A5

404. HMR_5568
   asparagine [cytosol] + valine [extracellular] -> asparagine [extracellular] + valine [cytosol]
   Genes: SLC7A5

405. HMR_5761
   asparagine [extracellular] + leucine [cytosol] + Na+ [extracellular] -> asparagine [cytosol] + leucine [extracellular] + Na+ [cytosol]
   Genes: SLC7A6

406. HMR_5569
   asparagine [cytosol] + threonine [extracellular] -> asparagine [extracellular] + threonine [cytosol]
   Genes: SLC7A5

407. HMR_5762
   asparagine [extracellular] + Na+ [extracellular] + proline [cytosol] -> asparagine [cytosol] + Na+ [cytosol] + proline [extracellular]
   Genes: SLC7A6

408. HMR_5570
   asparagine [cytosol] + homoserine [extracellular] -> asparagine [extracellular] + homoserine [cytosol]
   Genes: SLC7A5

409. HMR_5763
   asparagine [extracellular] + Na+ [extracellular] + valine [cytosol] -> asparagine [cytosol] + Na+ [cytosol] + valine [extracellular]
   Genes: SLC7A6

410. HMR_5571
   asparagine [cytosol] + isoleucine [extracellular] -> asparagine [extracellular] + isoleucine [cytosol]
   Genes: SLC7A5

411. HMR_5764
   asparagine [extracellular] + Na+ [extracellular] + threonine [cytosol] -> asparagine [cytosol] + Na+ [cytosol] + threonine [extracellular]
   Genes: SLC7A6 or SLC1A5

412. HMR_5597
   asparagine [cytosol] + glycine [extracellular] + Na+ [extracellular] -> asparagine [extracellular] + glycine [cytosol] + Na+ [cytosol]
   Genes: SLC7A6 or SLC7A5

413. HMR_5765
   asparagine [extracellular] + homoserine [cytosol] + Na+ [extracellular] -> asparagine [cytosol] + homoserine [extracellular] + Na+ [cytosol]
   Genes: SLC7A6

414. HMR_5627
   asparagine [cytosol] + glutamine [extracellular] + Na+ [extracellular] -> asparagine [extracellular] + glutamine [cytosol] + Na+ [cytosol]
   Genes: SLC7A6 or SLC1A5

415. HMR_5766
   asparagine [extracellular] + isoleucine [cytosol] + Na+ [extracellular] -> asparagine [cytosol] + isoleucine [extracellular] + Na+ [cytosol]
   Genes: SLC7A6

416. HMR_5642
   asparagine [cytosol] + Na+ [extracellular] + serine [extracellular] -> asparagine [extracellular] + Na+ [cytosol] + serine [cytosol]
   Genes: SLC7A6 or SLC1A5

417. HMR_5882
   asparagine [extracellular] + lysine [cytosol] + Na+ [extracellular] -> asparagine [cytosol] + lysine [extracellular] + Na+ [cytosol]
   Genes: SLC7A6

418. HMR_5657
   asparagine [cytosol] + methionine [extracellular] + Na+ [extracellular] -> asparagine [extracellular] + methionine [cytosol] + Na+ [cytosol]
   Genes: SLC7A6 or SLC7A5

419. HMR_5883
   arginine [cytosol] + asparagine [extracellular] + Na+ [extracellular] -> arginine [extracellular] + asparagine [cytosol] + Na+ [cytosol]
   Genes: SLC7A6

420. HMR_5068
   arginine [extracellular] -> arginine [cytosol]
   Genes: SLC7A2 or SLC7A1

421. HMR_5578
   arginine [cytosol] + lysine [extracellular] -> arginine [extracellular] + lysine [cytosol]
   Genes: SLC7A6 or SLC7A5 or SLC3A2

422. HMR_9592
   arginine [extracellular] + chloride [extracellular] + 2 Na+ [extracellular] -> arginine [cytosol] + chloride [cytosol] + 2 Na+ [cytosol]
   Genes: SLC6A9 or SLC6A14

423. HMR_5582
   arginine [cytosol] + ornithine [extracellular] -> arginine [extracellular] + ornithine [cytosol]
   Genes: SLC7A6 or SLC7A5

424. Putrescine Export via Putrescine/Arginine Exchanger (PTRCARGte), EC 3.6.3.44
   arginine [extracellular] + putrescine [cytosol] -> arginine [cytosol] + putrescine [extracellular]
   Genes: SLC7A7 and SLC3A2

425. HMR_5583
   arginine [cytosol] + histidine [extracellular] -> arginine [extracellular] + histidine [cytosol]
   Genes: SLC7A6 or SLC7A5

426. Transport by Y+Lat-2 into Extracellular Space (ARGN1ASPMDte)
   arginine [extracellular] + N1-acetylspermidine [cytosol] -> arginine [cytosol] + N1-acetylspermidine [extracellular]
   Genes: SLC7A6 and SLC3A2

427. HMR_5584
   arginine [cytosol] + citrulline [extracellular] -> arginine [extracellular] + citrulline [cytosol]
   Genes: SLC7A6 or SLC7A5

428. (reversible) (HMR_5578_REV)
   arginine [extracellular] + lysine [cytosol] -> arginine [cytosol] + lysine [extracellular]
   Genes: SLC7A6 or SLC7A5 or SLC3A2

429. HMR_5828
   arginine [cytosol] + glycine [extracellular] + Na+ [extracellular] -> arginine [extracellular] + glycine [cytosol] + Na+ [cytosol]
   Genes: SLC7A6

430. (reversible) (HMR_5582_REV)
   arginine [extracellular] + ornithine [cytosol] -> arginine [cytosol] + ornithine [extracellular]
   Genes: SLC7A6 or SLC7A5

431. HMR_5838
   arginine [cytosol] + glutamine [extracellular] + Na+ [extracellular] -> arginine [extracellular] + glutamine [cytosol] + Na+ [cytosol]
   Genes: SLC7A6

432. (reversible) (HMR_5583_REV)
   arginine [extracellular] + histidine [cytosol] -> arginine [cytosol] + histidine [extracellular]
   Genes: SLC7A6 or SLC7A5

433. HMR_5843
   arginine [cytosol] + Na+ [extracellular] + serine [extracellular] -> arginine [extracellular] + Na+ [cytosol] + serine [cytosol]
   Genes: SLC7A6

434. (reversible) (HMR_5584_REV)
   arginine [extracellular] + citrulline [cytosol] -> arginine [cytosol] + citrulline [extracellular]
   Genes: SLC7A6 or SLC7A5

435. HMR_5848
   arginine [cytosol] + methionine [extracellular] + Na+ [extracellular] -> arginine [extracellular] + methionine [cytosol] + Na+ [cytosol]
   Genes: SLC7A6

436. HMR_5500
   methionine [cytosol] + serine [extracellular] -> methionine [extracellular] + serine [cytosol]
   Genes: SLC7A5

437. HMR_5515
   cysteine [cytosol] + methionine [extracellular] -> cysteine [extracellular] + methionine [cytosol]
   Genes: SLC7A5

438. HMR_5707
   cysteine [extracellular] + glycine [cytosol] + Na+ [extracellular] -> cysteine [cytosol] + glycine [extracellular] + Na+ [cytosol]
   Genes: SLC7A6

439. HMR_5504
   cysteine [cytosol] + serine [extracellular] -> cysteine [extracellular] + serine [cytosol]
   Genes: SLC7A5

440. HMR_5709
   cysteine [extracellular] + glutamine [cytosol] + Na+ [extracellular] -> cysteine [cytosol] + glutamine [extracellular] + Na+ [cytosol]
   Genes: SLC7A6 or SLC1A5 or SLC1A4

441. HMR_5525
   cysteine [cytosol] + tryptophan [extracellular] -> cysteine [extracellular] + tryptophan [cytosol]
   Genes: SLC7A5

442. HMR_5710
   cysteine [extracellular] + Na+ [extracellular] + serine [cytosol] -> cysteine [cytosol] + Na+ [cytosol] + serine [extracellular]
   Genes: SLC7A6 or SLC1A5 or SLC1A4

443. HMR_5534
   cysteine [cytosol] + phenylalanine [extracellular] -> cysteine [extracellular] + phenylalanine [cytosol]
   Genes: SLC7A5 or ABCA1

444. HMR_5711
   cysteine [extracellular] + methionine [cytosol] + Na+ [extracellular] -> cysteine [cytosol] + methionine [extracellular] + Na+ [cytosol]
   Genes: SLC7A6

445. HMR_5542
   cysteine [cytosol] + tyrosine [extracellular] -> cysteine [extracellular] + tyrosine [cytosol]
   Genes: SLC7A5

446. HMR_5712
   cysteine [extracellular] + Na+ [extracellular] + tryptophan [cytosol] -> cysteine [cytosol] + Na+ [cytosol] + tryptophan [extracellular]
   Genes: SLC7A6

447. HMR_5551
   cysteine [cytosol] + proline [extracellular] -> cysteine [extracellular] + proline [cytosol]
   Genes: SLC7A5

448. HMR_5713
   cysteine [extracellular] + Na+ [extracellular] + phenylalanine [cytosol] -> cysteine [cytosol] + Na+ [cytosol] + phenylalanine [extracellular]
   Genes: SLC7A6

449. HMR_5553
   cysteine [cytosol] + valine [extracellular] -> cysteine [extracellular] + valine [cytosol]
   Genes: SLC7A5

450. HMR_5714
   cysteine [extracellular] + Na+ [extracellular] + tyrosine [cytosol] -> cysteine [cytosol] + Na+ [cytosol] + tyrosine [extracellular]
   Genes: SLC7A6

451. HMR_5554
   cysteine [cytosol] + threonine [extracellular] -> cysteine [extracellular] + threonine [cytosol]
   Genes: SLC7A5

452. HMR_5715
   cysteine [extracellular] + leucine [cytosol] + Na+ [extracellular] -> cysteine [cytosol] + leucine [extracellular] + Na+ [cytosol]
   Genes: SLC7A6

453. HMR_5555
   cysteine [cytosol] + homoserine [extracellular] -> cysteine [extracellular] + homoserine [cytosol]
   Genes: SLC7A5

454. HMR_5716
   cysteine [extracellular] + Na+ [extracellular] + proline [cytosol] -> cysteine [cytosol] + Na+ [cytosol] + proline [extracellular]
   Genes: SLC7A6

455. HMR_5556
   cysteine [cytosol] + isoleucine [extracellular] -> cysteine [extracellular] + isoleucine [cytosol]
   Genes: SLC7A5

456. HMR_5717
   asparagine [cytosol] + cysteine [extracellular] + Na+ [extracellular] -> asparagine [extracellular] + cysteine [cytosol] + Na+ [cytosol]
   Genes: SLC7A6 or SLC1A5 or SLC1A4

457. HMR_5884
   asparagine [extracellular] + Na+ [extracellular] + ornithine [cytosol] -> asparagine [cytosol] + Na+ [cytosol] + ornithine [extracellular]
   Genes: SLC7A6

458. HMR_5672
   asparagine [cytosol] + Na+ [extracellular] + tryptophan [extracellular] -> asparagine [extracellular] + Na+ [cytosol] + tryptophan [cytosol]
   Genes: SLC7A6 or SLC7A5

459. HMR_5885
   asparagine [extracellular] + histidine [cytosol] + Na+ [extracellular] -> asparagine [cytosol] + histidine [extracellular] + Na+ [cytosol]
   Genes: SLC7A6

460. HMR_5687
   asparagine [cytosol] + Na+ [extracellular] + phenylalanine [extracellular] -> asparagine [extracellular] + Na+ [cytosol] + phenylalanine [cytosol]
   Genes: SLC7A6

461. HMR_5886
   asparagine [extracellular] + citrulline [cytosol] + Na+ [extracellular] -> asparagine [cytosol] + citrulline [extracellular] + Na+ [cytosol]
   Genes: SLC7A6

462. HMR_5702
   asparagine [cytosol] + Na+ [extracellular] + tyrosine [extracellular] -> asparagine [extracellular] + Na+ [cytosol] + tyrosine [cytosol]
   Genes: SLC7A6

463. HMR_6382
   asparagine [extracellular] + H+ [cytosol] + Na+ [extracellular] -> asparagine [cytosol] + H+ [extracellular] + Na+ [cytosol]
   Genes: SLC38A1 or SLC38A2 or SLC6A14

464. HMR_5732
   asparagine [cytosol] + leucine [extracellular] + Na+ [extracellular] -> asparagine [extracellular] + leucine [cytosol] + Na+ [cytosol]
   Genes: SLC7A6

465. (reversible) (HMR_5468_REV)
   asparagine [extracellular] + glycine [cytosol] -> asparagine [cytosol] + glycine [extracellular]
   Genes: SLC7A5

466. HMR_5747
   asparagine [cytosol] + Na+ [extracellular] + proline [extracellular] -> asparagine [extracellular] + Na+ [cytosol] + proline [cytosol]
   Genes: SLC7A6

467. (reversible) (HMR_5495_REV)
   asparagine [extracellular] + glutamine [cytosol] -> asparagine [cytosol] + glutamine [extracellular]
   Genes: SLC7A5

468. HMR_5778
   asparagine [cytosol] + Na+ [extracellular] + valine [extracellular] -> asparagine [extracellular] + Na+ [cytosol] + valine [cytosol]
   Genes: SLC7A6

469. (reversible) (HMR_5507_REV)
   asparagine [extracellular] + serine [cytosol] -> asparagine [cytosol] + serine [extracellular]
   Genes: SLC7A5

470. HMR_5793
   asparagine [cytosol] + Na+ [extracellular] + threonine [extracellular] -> asparagine [extracellular] + Na+ [cytosol] + threonine [cytosol]
   Genes: SLC7A6 or SLC1A5

471. (reversible) (HMR_5518_REV)
   asparagine [extracellular] + methionine [cytosol] -> asparagine [cytosol] + methionine [extracellular]
   Genes: SLC7A5

472. HMR_5808
   asparagine [cytosol] + homoserine [extracellular] + Na+ [extracellular] -> asparagine [extracellular] + homoserine [cytosol] + Na+ [cytosol]
   Genes: SLC7A6

473. (reversible) (HMR_5528_REV)
   asparagine [extracellular] + tryptophan [cytosol] -> asparagine [cytosol] + tryptophan [extracellular]
   Genes: SLC7A5 or ABCA1

474. HMR_5823
   asparagine [cytosol] + isoleucine [extracellular] + Na+ [extracellular] -> asparagine [extracellular] + isoleucine [cytosol] + Na+ [cytosol]
   Genes: SLC7A6

475. (reversible) (HMR_5537_REV)
   asparagine [extracellular] + phenylalanine [cytosol] -> asparagine [cytosol] + phenylalanine [extracellular]
   Genes: SLC7A5 or ABCA1

476. (reversible) (HMR_5482_REV)
   alanine [extracellular] + asparagine [cytosol] -> alanine [cytosol] + asparagine [extracellular]
   Genes: SLC7A5

477. (reversible) (HMR_5545_REV)
   asparagine [extracellular] + tyrosine [cytosol] -> asparagine [cytosol] + tyrosine [extracellular]
   Genes: SLC7A5

478. HMR_5464
   glycine [cytosol] + tyrosine [extracellular] -> glycine [extracellular] + tyrosine [cytosol]
   Genes: SLC7A5

479. HMR_5459
   glutamine [cytosol] + glycine [extracellular] -> glutamine [extracellular] + glycine [cytosol]
   Genes: SLC7A5

480. HMR_5617
   glutamine [extracellular] + glycine [cytosol] + Na+ [extracellular] -> glutamine [cytosol] + glycine [extracellular] + Na+ [cytosol]
   Genes: SLC7A6 or SLC7A5

481. HMR_5487
   glutamine [cytosol] + serine [extracellular] -> glutamine [extracellular] + serine [cytosol]
   Genes: SLC7A5 or SLC3A2

482. HMR_5619
   glutamine [extracellular] + Na+ [extracellular] + serine [cytosol] -> glutamine [cytosol] + Na+ [cytosol] + serine [extracellular]
   Genes: SLC7A6 or SLC1A5

483. HMR_5489
   glutamine [cytosol] + tryptophan [extracellular] -> glutamine [extracellular] + tryptophan [cytosol]
   Genes: SLC7A5

484. HMR_5620
   glutamine [extracellular] + methionine [cytosol] + Na+ [extracellular] -> glutamine [cytosol] + methionine [extracellular] + Na+ [cytosol]
   Genes: SLC7A6 or SLC7A5

485. HMR_5490
   glutamine [cytosol] + phenylalanine [extracellular] -> glutamine [extracellular] + phenylalanine [cytosol]
   Genes: SLC7A5

486. HMR_5621
   glutamine [extracellular] + Na+ [extracellular] + tryptophan [cytosol] -> glutamine [cytosol] + Na+ [cytosol] + tryptophan [extracellular]
   Genes: SLC7A6 or SLC7A5

487. HMR_5491
   glutamine [cytosol] + tyrosine [extracellular] -> glutamine [extracellular] + tyrosine [cytosol]
   Genes: SLC7A5

488. HMR_5622
   glutamine [extracellular] + Na+ [extracellular] + phenylalanine [cytosol] -> glutamine [cytosol] + Na+ [cytosol] + phenylalanine [extracellular]
   Genes: SLC7A6 or SLC7A5

489. HMR_5493
   glutamine [cytosol] + leucine [extracellular] -> glutamine [extracellular] + leucine [cytosol]
   Genes: SLC7A5

490. HMR_5623
   glutamine [extracellular] + Na+ [extracellular] + tyrosine [cytosol] -> glutamine [cytosol] + Na+ [cytosol] + tyrosine [extracellular]
   Genes: SLC7A6 or SLC7A5

491. HMR_5494
   glutamine [cytosol] + proline [extracellular] -> glutamine [extracellular] + proline [cytosol]
   Genes: SLC7A5

492. HMR_5624
   cysteine [cytosol] + glutamine [extracellular] + Na+ [extracellular] -> cysteine [extracellular] + glutamine [cytosol] + Na+ [cytosol]
   Genes: SLC7A6 or SLC1A5

493. HMR_5718
   cysteine [extracellular] + Na+ [extracellular] + valine [cytosol] -> cysteine [cytosol] + Na+ [cytosol] + valine [extracellular]
   Genes: SLC7A6

494. HMR_5594
   cysteine [cytosol] + glycine [extracellular] + Na+ [extracellular] -> cysteine [extracellular] + glycine [cytosol] + Na+ [cytosol]
   Genes: SLC7A6 or SLC7A5

495. HMR_5719
   cysteine [extracellular] + Na+ [extracellular] + threonine [cytosol] -> cysteine [cytosol] + Na+ [cytosol] + threonine [extracellular]
   Genes: SLC7A6 or SLC1A5 or SLC1A4 or SLC7A11

496. HMR_5639
   cysteine [cytosol] + Na+ [extracellular] + serine [extracellular] -> cysteine [extracellular] + Na+ [cytosol] + serine [cytosol]
   Genes: SLC7A6 or SLC1A5 or SLC1A4

497. HMR_5720
   cysteine [extracellular] + homoserine [cytosol] + Na+ [extracellular] -> cysteine [cytosol] + homoserine [extracellular] + Na+ [cytosol]
   Genes: SLC7A6

498. HMR_5654
   cysteine [cytosol] + methionine [extracellular] + Na+ [extracellular] -> cysteine [extracellular] + methionine [cytosol] + Na+ [cytosol]
   Genes: SLC7A6 or SLC7A5

499. HMR_5721
   cysteine [extracellular] + isoleucine [cytosol] + Na+ [extracellular] -> cysteine [cytosol] + isoleucine [extracellular] + Na+ [cytosol]
   Genes: SLC7A6

500. HMR_5669
   cysteine [cytosol] + Na+ [extracellular] + tryptophan [extracellular] -> cysteine [extracellular] + Na+ [cytosol] + tryptophan [cytosol]
   Genes: SLC7A6 or SLC7A5

501. HMR_5867
   cysteine [extracellular] + lysine [cytosol] + Na+ [extracellular] -> cysteine [cytosol] + lysine [extracellular] + Na+ [cytosol]
   Genes: SLC7A6

502. HMR_5684
   cysteine [cytosol] + Na+ [extracellular] + phenylalanine [extracellular] -> cysteine [extracellular] + Na+ [cytosol] + phenylalanine [cytosol]
   Genes: SLC7A6

503. HMR_5868
   arginine [cytosol] + cysteine [extracellular] + Na+ [extracellular] -> arginine [extracellular] + cysteine [cytosol] + Na+ [cytosol]
   Genes: SLC7A6

504. HMR_5699
   cysteine [cytosol] + Na+ [extracellular] + tyrosine [extracellular] -> cysteine [extracellular] + Na+ [cytosol] + tyrosine [cytosol]
   Genes: SLC7A6

505. HMR_5869
   cysteine [extracellular] + Na+ [extracellular] + ornithine [cytosol] -> cysteine [cytosol] + Na+ [cytosol] + ornithine [extracellular]
   Genes: SLC7A6

506. HMR_5730
   cysteine [cytosol] + leucine [extracellular] + Na+ [extracellular] -> cysteine [extracellular] + leucine [cytosol] + Na+ [cytosol]
   Genes: SLC7A6

507. HMR_5870
   cysteine [extracellular] + histidine [cytosol] + Na+ [extracellular] -> cysteine [cytosol] + histidine [extracellular] + Na+ [cytosol]
   Genes: SLC7A6

508. HMR_5745
   cysteine [cytosol] + Na+ [extracellular] + proline [extracellular] -> cysteine [extracellular] + Na+ [cytosol] + proline [cytosol]
   Genes: SLC7A6

509. HMR_5871
   citrulline [cytosol] + cysteine [extracellular] + Na+ [extracellular] -> citrulline [extracellular] + cysteine [cytosol] + Na+ [cytosol]
   Genes: SLC7A6

510. (reversible) (HMR_4849_REV)
   citrulline [extracellular] -> citrulline [cytosol]
   Genes: SLC7A2

511. HMR_4849
   citrulline [cytosol] -> citrulline [extracellular]
   Genes: SLC7A2

512. (reversible) (HMR_5581_REV)
   citrulline [extracellular] + lysine [cytosol] -> citrulline [cytosol] + lysine [extracellular]
   Genes: SLC7A6 or SLC7A5

513. HMR_5581
   citrulline [cytosol] + lysine [extracellular] -> citrulline [extracellular] + lysine [cytosol]
   Genes: SLC7A6 or SLC7A5

514. (reversible) (HMR_5586_REV)
   citrulline [extracellular] + histidine [cytosol] -> citrulline [cytosol] + histidine [extracellular]
   Genes: SLC7A6 or SLC7A5

515. HMR_5586
   citrulline [cytosol] + histidine [extracellular] -> citrulline [extracellular] + histidine [cytosol]
   Genes: SLC7A6 or SLC7A5

516. HMR_5070
   histidine [cytosol] -> histidine [extracellular]
   Genes: (SLC7A8 and SLC3A2) or SLC7A2 or SLC7A5 or SLC36A1 or SLC7A1 or SLC7A7 or SLC43A2

517. HMR_5333
   histidine [extracellular] + Na+ [extracellular] -> histidine [cytosol] + Na+ [cytosol]
   Genes: SLC38A2 or SLC6A14

518. HMR_5580
   histidine [cytosol] + lysine [extracellular] -> histidine [extracellular] + lysine [cytosol]
   Genes: SLC7A6 or SLC7A5

519. HMR_6384
   H+ [cytosol] + histidine [extracellular] + Na+ [extracellular] -> H+ [extracellular] + histidine [cytosol] + Na+ [cytosol]
   Genes: SLC38A2 or SLC6A14

520. HMR_5585
   histidine [cytosol] + ornithine [extracellular] -> histidine [extracellular] + ornithine [cytosol]
   Genes: SLC7A6 or SLC7A5

521. HMR 9593 (HMR_9593)
   chloride [extracellular] + histidine [extracellular] + 2 Na+ [extracellular] -> chloride [cytosol] + histidine [cytosol] + 2 Na+ [cytosol]
   Genes: SLC6A9 or SLC6A14

522. HMR_5830
   glycine [extracellular] + histidine [cytosol] + Na+ [extracellular] -> glycine [cytosol] + histidine [extracellular] + Na+ [cytosol]
   Genes: SLC7A6

523. HMR_5463
   glycine [cytosol] + phenylalanine [extracellular] -> glycine [extracellular] + phenylalanine [cytosol]
   Genes: SLC7A5

524. HMR_5588
   glutamine [cytosol] + glycine [extracellular] + Na+ [extracellular] -> glutamine [extracellular] + glycine [cytosol] + Na+ [cytosol]
   Genes: SLC7A6 or SLC7A5

525. HMR_5625
   glutamine [extracellular] + leucine [cytosol] + Na+ [extracellular] -> glutamine [cytosol] + leucine [extracellular] + Na+ [cytosol]
   Genes: SLC7A6 or SLC7A5

526. HMR_5496
   glutamine [cytosol] + valine [extracellular] -> glutamine [extracellular] + valine [cytosol]
   Genes: SLC7A5

527. HMR_5626
   glutamine [extracellular] + Na+ [extracellular] + proline [cytosol] -> glutamine [cytosol] + Na+ [cytosol] + proline [extracellular]
   Genes: SLC7A6 or SLC7A5

528. HMR_5497
   glutamine [cytosol] + threonine [extracellular] -> glutamine [extracellular] + threonine [cytosol]
   Genes: SLC7A5 or SLC3A2

529. HMR_5628
   glutamine [extracellular] + Na+ [extracellular] + valine [cytosol] -> glutamine [cytosol] + Na+ [cytosol] + valine [extracellular]
   Genes: SLC7A6 or SLC7A5

530. HMR_5498
   glutamine [cytosol] + homoserine [extracellular] -> glutamine [extracellular] + homoserine [cytosol]
   Genes: SLC7A5

531. HMR_5629
   glutamine [extracellular] + Na+ [extracellular] + threonine [cytosol] -> glutamine [cytosol] + Na+ [cytosol] + threonine [extracellular]
   Genes: SLC7A6 or SLC1A5

532. HMR_5499
   glutamine [cytosol] + isoleucine [extracellular] -> glutamine [extracellular] + isoleucine [cytosol]
   Genes: SLC7A5

533. HMR_5630
   glutamine [extracellular] + homoserine [cytosol] + Na+ [extracellular] -> glutamine [cytosol] + homoserine [extracellular] + Na+ [cytosol]
   Genes: SLC7A6 or SLC7A5

534. HMR_5634
   glutamine [cytosol] + Na+ [extracellular] + serine [extracellular] -> glutamine [extracellular] + Na+ [cytosol] + serine [cytosol]
   Genes: SLC7A6 or SLC1A5

535. HMR_5631
   glutamine [extracellular] + isoleucine [cytosol] + Na+ [extracellular] -> glutamine [cytosol] + isoleucine [extracellular] + Na+ [cytosol]
   Genes: SLC7A6 or SLC7A5

536. HMR_5649
   glutamine [cytosol] + methionine [extracellular] + Na+ [extracellular] -> glutamine [extracellular] + methionine [cytosol] + Na+ [cytosol]
   Genes: SLC7A6 or SLC7A5

537. HMR_5837
   glutamine [extracellular] + lysine [cytosol] + Na+ [extracellular] -> glutamine [cytosol] + lysine [extracellular] + Na+ [cytosol]
   Genes: SLC7A6

538. HMR_5664
   glutamine [cytosol] + Na+ [extracellular] + tryptophan [extracellular] -> glutamine [extracellular] + Na+ [cytosol] + tryptophan [cytosol]
   Genes: SLC7A6 or SLC7A5

539. HMR_5839
   glutamine [extracellular] + Na+ [extracellular] + ornithine [cytosol] -> glutamine [cytosol] + Na+ [cytosol] + ornithine [extracellular]
   Genes: SLC7A6

540. HMR_5679
   glutamine [cytosol] + Na+ [extracellular] + phenylalanine [extracellular] -> glutamine [extracellular] + Na+ [cytosol] + phenylalanine [cytosol]
   Genes: SLC7A6

541. HMR_5840
   glutamine [extracellular] + histidine [cytosol] + Na+ [extracellular] -> glutamine [cytosol] + histidine [extracellular] + Na+ [cytosol]
   Genes: SLC7A6

542. HMR_5694
   glutamine [cytosol] + Na+ [extracellular] + tyrosine [extracellular] -> glutamine [extracellular] + Na+ [cytosol] + tyrosine [cytosol]
   Genes: SLC7A6

543. HMR_5841
   citrulline [cytosol] + glutamine [extracellular] + Na+ [extracellular] -> citrulline [extracellular] + glutamine [cytosol] + Na+ [cytosol]
   Genes: SLC7A6

544. HMR_5724
   glutamine [cytosol] + leucine [extracellular] + Na+ [extracellular] -> glutamine [extracellular] + leucine [cytosol] + Na+ [cytosol]
   Genes: SLC7A6

545. HMR_6380
   glutamine [extracellular] + H+ [cytosol] + Na+ [extracellular] -> glutamine [cytosol] + H+ [extracellular] + Na+ [cytosol]
   Genes: SLC38A1 or SLC38A2 or SLC6A14

546. HMR_5739
   glutamine [cytosol] + Na+ [extracellular] + proline [extracellular] -> glutamine [extracellular] + Na+ [cytosol] + proline [cytosol]
   Genes: SLC7A6

547. Transport of Glutamine by Y+Lat1 Or Y+Lat2 with Symporter of H (GLNyLATthc)
   arginine [cytosol] + glutamine [extracellular] + H+ [extracellular] -> arginine [extracellular] + glutamine [cytosol] + H+ [cytosol]
   Genes: (SLC7A6 and SLC3A2) or (SLC7A7 and SLC3A2)

548. HMR_5769
   glutamine [cytosol] + Na+ [extracellular] + valine [extracellular] -> glutamine [extracellular] + Na+ [cytosol] + valine [cytosol]
   Genes: SLC7A6

549. (reversible) (HMR_5078_REV)
   glutamine [extracellular] -> glutamine [cytosol]
   Genes: (SLC7A8 and SLC3A2) or SLC7A2 or SLC7A5 or SLC36A1 or SLC7A1 or SLC7A7 or SLC43A2

550. HMR_5784
   glutamine [cytosol] + Na+ [extracellular] + threonine [extracellular] -> glutamine [extracellular] + Na+ [cytosol] + threonine [cytosol]
   Genes: SLC7A6 or SLC1A5

551. (reversible) (HMR_5459_REV)
   glutamine [extracellular] + glycine [cytosol] -> glutamine [cytosol] + glycine [extracellular]
   Genes: SLC7A5

552. HMR_5799
   glutamine [cytosol] + homoserine [extracellular] + Na+ [extracellular] -> glutamine [extracellular] + homoserine [cytosol] + Na+ [cytosol]
   Genes: SLC7A6

553. (reversible) (HMR_5487_REV)
   glutamine [extracellular] + serine [cytosol] -> glutamine [cytosol] + serine [extracellular]
   Genes: SLC7A5 or SLC3A2

554. HMR_5814
   glutamine [cytosol] + isoleucine [extracellular] + Na+ [extracellular] -> glutamine [extracellular] + isoleucine [cytosol] + Na+ [cytosol]
   Genes: SLC7A6

555. (reversible) (HMR_5488_REV)
   glutamine [extracellular] + methionine [cytosol] -> glutamine [cytosol] + methionine [extracellular]
   Genes: SLC7A5

556. (reversible) (HMR_5492_REV)
   cysteine [extracellular] + glutamine [cytosol] -> cysteine [cytosol] + glutamine [extracellular]
   Genes: SLC7A5 and SLC3A2

557. HMR_5775
   cysteine [cytosol] + Na+ [extracellular] + valine [extracellular] -> cysteine [extracellular] + Na+ [cytosol] + valine [cytosol]
   Genes: SLC7A6

558. HMR_6377
   cysteine [extracellular] + Na+ [extracellular] -> cysteine [cytosol] + Na+ [cytosol]
   Genes: SLC1A5 or SLC1A4 or SLC6A14

559. HMR_5790
   cysteine [cytosol] + Na+ [extracellular] + threonine [extracellular] -> cysteine [extracellular] + Na+ [cytosol] + threonine [cytosol]
   Genes: SLC7A6 or SLC1A5 or SLC1A4

560. HMR_9599
   chloride [extracellular] + cysteine [extracellular] + 2 Na+ [extracellular] -> chloride [cytosol] + cysteine [cytosol] + 2 Na+ [cytosol]
   Genes: SLC6A9 or SLC6A14

561. HMR_5805
   cysteine [cytosol] + homoserine [extracellular] + Na+ [extracellular] -> cysteine [extracellular] + homoserine [cytosol] + Na+ [cytosol]
   Genes: SLC7A6

562. (reversible) (HMR_5465_REV)
   cysteine [extracellular] + glycine [cytosol] -> cysteine [cytosol] + glycine [extracellular]
   Genes: (SLC7A8 and SLC3A2) or SLC7A5

563. HMR_5820
   cysteine [cytosol] + isoleucine [extracellular] + Na+ [extracellular] -> cysteine [extracellular] + isoleucine [cytosol] + Na+ [cytosol]
   Genes: SLC7A6

564. (reversible) (HMR_5504_REV)
   cysteine [extracellular] + serine [cytosol] -> cysteine [cytosol] + serine [extracellular]
   Genes: SLC7A5

565. (reversible) (HMR_5479_REV)
   alanine [extracellular] + cysteine [cytosol] -> alanine [cytosol] + cysteine [extracellular]
   Genes: SLC7A5

566. (reversible) (HMR_5515_REV)
   cysteine [extracellular] + methionine [cytosol] -> cysteine [cytosol] + methionine [extracellular]
   Genes: SLC7A5

567. (reversible) (HMR_5552_REV)
   asparagine [extracellular] + cysteine [cytosol] -> asparagine [cytosol] + cysteine [extracellular]
   Genes: SLC7A5

568. (reversible) (HMR_5525_REV)
   cysteine [extracellular] + tryptophan [cytosol] -> cysteine [cytosol] + tryptophan [extracellular]
   Genes: SLC7A5

569. HMR_5501
   serine [cytosol] + tryptophan [extracellular] -> serine [extracellular] + tryptophan [cytosol]
   Genes: SLC7A5

570. HMR_5079
   serine [extracellular] -> serine [cytosol]
   Genes: (SLC7A8 and SLC3A2) or SLC7A2 or SLC7A5 or SLC36A1 or SLC7A1 or SLC7A7 or SLC43A2

571. HMR_5503
   serine [cytosol] + tyrosine [extracellular] -> serine [extracellular] + tyrosine [cytosol]
   Genes: SLC7A5

572. HMR_5502
   phenylalanine [cytosol] + serine [extracellular] -> phenylalanine [extracellular] + serine [cytosol]
   Genes: SLC7A5

573. HMR_5319
   Na+ [extracellular] + phenylalanine [extracellular] -> Na+ [cytosol] + phenylalanine [cytosol]
   Genes: SLC7A2 or SLC38A1 or SLC38A2 or SLC7A1 or SLC6A14

574. HMR_5082
   phenylalanine [cytosol] -> phenylalanine [extracellular]
   Genes: (SLC7A8 and SLC3A2) or SLC7A2 or SLC7A5 or SLC36A1 or SLC7A1 or SLC7A7 or SLC43A2

575. HMR_5513
   methionine [cytosol] + phenylalanine [extracellular] -> methionine [extracellular] + phenylalanine [cytosol]
   Genes: SLC7A5

576. HMR_5516
   leucine [cytosol] + methionine [extracellular] -> leucine [extracellular] + methionine [cytosol]
   Genes: SLC7A5 and SLC3A2

577. HMR_5315
   leucine [extracellular] + Na+ [extracellular] -> leucine [cytosol] + Na+ [cytosol]
   Genes: SLC7A2 or SLC38A1 or SLC38A2 or SLC7A1 or SLC3A2 or SLC6A14

578. HMR_5085
   leucine [cytosol] -> leucine [extracellular]
   Genes: (SLC7A8 and SLC3A2) or SLC7A2 or SLC7A5 or SLC36A1 or SLC7A1 or SLC7A7 or SLC43A2

579. HMR_5466
   glycine [cytosol] + leucine [extracellular] -> glycine [extracellular] + leucine [cytosol]
   Genes: SLC7A5

580. HMR_5589
   glycine [extracellular] + Na+ [extracellular] + serine [cytosol] -> glycine [cytosol] + Na+ [cytosol] + serine [extracellular]
   Genes: SLC7A6 or SLC7A5

581. HMR_5467
   glycine [cytosol] + proline [extracellular] -> glycine [extracellular] + proline [cytosol]
   Genes: SLC7A5

582. HMR_5590
   glycine [extracellular] + methionine [cytosol] + Na+ [extracellular] -> glycine [cytosol] + methionine [extracellular] + Na+ [cytosol]
   Genes: SLC7A6 or SLC7A5

583. HMR_5469
   glycine [cytosol] + valine [extracellular] -> glycine [extracellular] + valine [cytosol]
   Genes: SLC7A5

584. HMR_5591
   glycine [extracellular] + Na+ [extracellular] + tryptophan [cytosol] -> glycine [cytosol] + Na+ [cytosol] + tryptophan [extracellular]
   Genes: SLC7A6 or SLC7A5

585. HMR_5470
   glycine [cytosol] + threonine [extracellular] -> glycine [extracellular] + threonine [cytosol]
   Genes: SLC7A5 or SLC3A2

586. HMR_5592
   glycine [extracellular] + Na+ [extracellular] + phenylalanine [cytosol] -> glycine [cytosol] + Na+ [cytosol] + phenylalanine [extracellular]
   Genes: SLC7A6 or SLC7A5

587. HMR_5471
   glycine [cytosol] + homoserine [extracellular] -> glycine [extracellular] + homoserine [cytosol]
   Genes: SLC7A5

588. HMR_5593
   glycine [extracellular] + Na+ [extracellular] + tyrosine [cytosol] -> glycine [cytosol] + Na+ [cytosol] + tyrosine [extracellular]
   Genes: SLC7A6 or SLC7A5

589. HMR_5472
   glycine [cytosol] + isoleucine [extracellular] -> glycine [extracellular] + isoleucine [cytosol]
   Genes: SLC7A5

590. HMR_5595
   glycine [extracellular] + leucine [cytosol] + Na+ [extracellular] -> glycine [cytosol] + leucine [extracellular] + Na+ [cytosol]
   Genes: SLC7A6 or SLC7A5

591. HMR_5632
   glycine [cytosol] + Na+ [extracellular] + serine [extracellular] -> glycine [extracellular] + Na+ [cytosol] + serine [cytosol]
   Genes: SLC7A6 or SLC7A5

592. HMR_5596
   glycine [extracellular] + Na+ [extracellular] + proline [cytosol] -> glycine [cytosol] + Na+ [cytosol] + proline [extracellular]
   Genes: SLC7A6 or SLC7A5

593. HMR_5647
   glycine [cytosol] + methionine [extracellular] + Na+ [extracellular] -> glycine [extracellular] + methionine [cytosol] + Na+ [cytosol]
   Genes: SLC7A6 or SLC7A5

594. HMR_5598
   glycine [extracellular] + Na+ [extracellular] + valine [cytosol] -> glycine [cytosol] + Na+ [cytosol] + valine [extracellular]
   Genes: SLC7A6 or SLC7A5

595. HMR_5662
   glycine [cytosol] + Na+ [extracellular] + tryptophan [extracellular] -> glycine [extracellular] + Na+ [cytosol] + tryptophan [cytosol]
   Genes: SLC7A6 or SLC7A5

596. HMR_5599
   glycine [extracellular] + Na+ [extracellular] + threonine [cytosol] -> glycine [cytosol] + Na+ [cytosol] + threonine [extracellular]
   Genes: SLC7A6 or SLC7A5

597. HMR_5677
   glycine [cytosol] + Na+ [extracellular] + phenylalanine [extracellular] -> glycine [extracellular] + Na+ [cytosol] + phenylalanine [cytosol]
   Genes: SLC7A6

598. HMR_5600
   glycine [extracellular] + homoserine [cytosol] + Na+ [extracellular] -> glycine [cytosol] + homoserine [extracellular] + Na+ [cytosol]
   Genes: SLC7A6 or SLC7A5

599. HMR_5692
   glycine [cytosol] + Na+ [extracellular] + tyrosine [extracellular] -> glycine [extracellular] + Na+ [cytosol] + tyrosine [cytosol]
   Genes: SLC7A6

600. HMR_5601
   glycine [extracellular] + isoleucine [cytosol] + Na+ [extracellular] -> glycine [cytosol] + isoleucine [extracellular] + Na+ [cytosol]
   Genes: SLC7A6 or SLC7A5

601. HMR_5722
   glycine [cytosol] + leucine [extracellular] + Na+ [extracellular] -> glycine [extracellular] + leucine [cytosol] + Na+ [cytosol]
   Genes: SLC7A6

602. HMR_5827
   glycine [extracellular] + lysine [cytosol] + Na+ [extracellular] -> glycine [cytosol] + lysine [extracellular] + Na+ [cytosol]
   Genes: SLC7A6

603. HMR_5737
   glycine [cytosol] + Na+ [extracellular] + proline [extracellular] -> glycine [extracellular] + Na+ [cytosol] + proline [cytosol]
   Genes: SLC7A6

604. HMR_5829
   glycine [extracellular] + Na+ [extracellular] + ornithine [cytosol] -> glycine [cytosol] + Na+ [cytosol] + ornithine [extracellular]
   Genes: SLC7A6

605. HMR_5767
   glycine [cytosol] + Na+ [extracellular] + valine [extracellular] -> glycine [extracellular] + Na+ [cytosol] + valine [cytosol]
   Genes: SLC7A6

606. HMR_5831
   citrulline [cytosol] + glycine [extracellular] + Na+ [extracellular] -> citrulline [extracellular] + glycine [cytosol] + Na+ [cytosol]
   Genes: SLC7A6

607. HMR_5782
   glycine [cytosol] + Na+ [extracellular] + threonine [extracellular] -> glycine [extracellular] + Na+ [cytosol] + threonine [cytosol]
   Genes: SLC7A6

608. HMR_6371
   glycine [extracellular] + H+ [extracellular] -> glycine [cytosol] + H+ [cytosol]
   Genes: SLC36A1 or SLC36A4

609. HMR_5797
   glycine [cytosol] + homoserine [extracellular] + Na+ [extracellular] -> glycine [extracellular] + homoserine [cytosol] + Na+ [cytosol]
   Genes: SLC7A6

610. HMR_9616
   chloride [extracellular] + glycine [extracellular] + Na+ [extracellular] -> chloride [cytosol] + glycine [cytosol] + Na+ [cytosol]
   Genes: SLC6A9

611. HMR_5812
   glycine [cytosol] + isoleucine [extracellular] + Na+ [extracellular] -> glycine [extracellular] + isoleucine [cytosol] + Na+ [cytosol]
   Genes: SLC7A6

612. (reversible) (HMR_5460_REV)
   glycine [extracellular] + serine [cytosol] -> glycine [cytosol] + serine [extracellular]
   Genes: SLC7A5 or SLC3A2

613. Transport of Glycine   via Proton Symport, Reversible, Lysosomal (reversible) (GLYt2rL_REV), EC 2.7.1.31
   glycine [cytosol] + H+ [cytosol] -> glycine [lysosome] + H+ [lysosome]
   Genes: SLC36A1

614. HMR_5053
   glycine [lysosome] -> glycine [cytosol]
   Genes: SLC36A1

615. Hydrolysis of Glycylycine for Uptake (reversible) (No1) (GLYGLYCNc_REVNo1)
   2 glycine [cytosol] + 4.4803e-06 prot_Q96KP4 [extracellular] -> H2O [cytosol] + Glycyl-Glycine [cytosol]
   Genes: CNDP2

616. Hydrolysis of Glycylycine for Uptake (No1) (GLYGLYCNcNo1)
   H2O [cytosol] + Glycyl-Glycine [cytosol] + 4.4803e-06 prot_Q96KP4 [extracellular] -> 2 glycine [cytosol]
   Genes: CNDP2